Vancomycin resistance - Leptolyngbya sp. 7M
KEGG pathway lept01502
Organism: Leptolyngbya sp. 7M (Prokaryotes > Bacteria > Cyanobacteriota > Leptolyngbya)
The steps and any description are KEGG's general ones. This genome's genes are matched to them by orthology.
Only part of this genome's gene assignments is listed here.
Class: Human Diseases > Drug resistance: antimicrobial

Vancomycin (VCM) is a glycopeptide antibiotic agent that inhibits the synthesis of peptidolgycan in the production of bacterial cell walls. It is active in most Gram-positive bacteria and acts by binding to the D-Ala-D-Ala C-terminus of pentapeptide, thus blocking the addition of subunits to the peptidoglycan backbone. The resistance to VCM was first described among enterococci in the late 1980s in Europe. Subsequently, vancomycin-resistant enteococci (VRE) have been observed in many countries. The genes encoding resistance are carried on plasmids that can tranfer themselves from cell to cell and on tranponsons that can jump from plamids to the chromosome. Up to now, at least six resistance operon types are characterized, namely VanA, VanB, VanC, VanD, VanE and VanG. The VanA and VanB operons are detected on plasmids or in the chromosome, whereas the rest are found in the chromosome. In addition, Streptomyces, which is non-pathogenic, non-glycopeptide-producing actinomycete, also shows high-level resistance to VCM. In Streptomyces, novel genes (vanK and vanJ) are characterized with no counterparts found in the resistance clusters of pathogenic bacteria. The expression of vancomycin resistance pathway is induced by the VanS-VanR two component system, and D-Ala-D-Lac or D-Ala-D-Ser dipsipeptides are formed in place of D-Ala-D-Ala dipeptide. Thus, VCM cannot bind to pentadepsipeptide[D-Lac] or pentadepsipeptide[D-Ser]. The D-Ala-D-Lac variation shows high levels of resistance to VCM, especially in VanA type, wheras the D-Ala-D-Ser variation shows low levels of resistance. The modified pepidoglycan can interact with cross-linking enzymes (PBPs), thus cell wall is successfully formed.

## Genes
- mraY (JVX88_28975): phospho-N-acetylmuramoyl-pentapeptide-transferase [K01000; EC 2.7.8.13]
- alr (JVX88_07450): alanine racemase [K01775; EC 5.1.1.1]
